Aliivibrio_salmonicida_A_A25_bc69_testmultiplegenomes (TheMEMOLab/SalmonMicrobialGenomeAtlas_SMGA): Glutathione metabolism
Organism: Aliivibrio salmonicida
5 reactions and 11 genes.
The model file names no subsystems; reactions are grouped by the subsystem or pathway that their identifiers have in BiGG, VMH, KEGG or MetaCyc, so a group may be only a fragment of its pathway.

reaction | equation | compartment | EC | gene rule | PMID
glutathione NADP plus oxidoreductase | Nicotinamide adenine dinucleotide phosphate + 2 Reduced glutathione ⇌ H+ + Nicotinamide adenine dinucleotide phosphate - reduced + Oxidized glutathione | cytosol | 1.6.4.2, 1.8.1.7 | Aliivibrio_salmonicida_A_A25_bc69__testmultiplegenomes.RAST.CDS.2770 | -
glutathione gamma glutamylaminopeptidase | H2O + Reduced glutathione ⇌ L-Glutamate + Cys Gly | cytosol | 2.3.2.2, 3.4.19.13 | Aliivibrio_salmonicida_A_A25_bc69__testmultiplegenomes.RAST.CDS.3679 | -
L cysteinylglycine dipeptidase | H2O + Cys Gly ⇌ Glycine + L-Cysteine | cytosol | 3.4.11.1, 3.4.11.2, 3.4.11.23 | Aliivibrio_salmonicida_A_A25_bc69__testmultiplegenomes.RAST.CDS.2263 or Aliivibrio_salmonicida_A_A25_bc69__testmultiplegenomes.RAST.CDS.4075 or Aliivibrio_salmonicida_A_A25_bc69__testmultiplegenomes.RAST.CDS.1465 or Aliivibrio_salmonicida_A_A25_bc69__testmultiplegenomes.RAST.CDS.399 or Aliivibrio_salmonicida_A_A25_bc69__testmultiplegenomes.RAST.CDS.615 | -
L glutamate L cysteine gamma ligase ADP forming | ATP + L-Glutamate + L-Cysteine → H+ + ADP + Phosphate + Gamma-L-Glutamyl-L-cysteine | cytosol | 6.3.2.2 | Aliivibrio_salmonicida_A_A25_bc69__testmultiplegenomes.RAST.CDS.532 or Aliivibrio_salmonicida_A_A25_bc69__testmultiplegenomes.RAST.CDS.2326 | -
gamma L glutamyl L cysteine glycine ligase ADP forming | ATP + Glycine + Gamma-L-Glutamyl-L-cysteine → H+ + ADP + Phosphate + Reduced glutathione | cytosol | 6.3.2.3 | Aliivibrio_salmonicida_A_A25_bc69__testmultiplegenomes.RAST.CDS.2322 or Aliivibrio_salmonicida_A_A25_bc69__testmultiplegenomes.RAST.CDS.431 | -